NtL1_transposed_filled_constrained (YahyaFarooqi/AntiGEM), a genome-scale metabolic model of Bacillus subtilis subsp. subtilis str. 168: subsystems with one or two reactions
The model file names no subsystems; reactions are grouped by the subsystem or pathway that their identifiers have in BiGG, VMH, KEGG or MetaCyc, so a group may be only a fragment of its pathway.

Ubiquinone and other terpenoid-quinone biosynthesis
1. 2 succinyl 6 hydroxy 2 4 cyclohexadiene 1 carboxylate synthase, EC 4.1.1.71, 4.2.99.20, 2.5.1.64, 2.2.1.9, 4.1.3.-
   2-Oxoglutarate + H+ + Isochorismate => 2-Succinyl-6-hydroxy-2,4-cyclohexadiene-1-carboxylate + CO2 + Pyruvate  (cytosol)
   Genes: menD [BSU30820]

Methane metabolism
1. Formate dehydrogenase, EC 1.2.1.2
   Formate + NAD+ => CO2 + NADH  (cytosol)
   Genes: (fdhD [BSU36710] and yjgC [BSU12160]) or (fdhD [BSU36710] and yrhE [BSU27220]) or (fdhD [BSU36710] and yoaE [BSU18570])

Fructose and mannose metabolism
1. D Fructose 1 phosphate D glyceraldehyde 3 phosphate lyase, EC 4.1.2.13
   D-Fructose 1-phosphate => Dihydroxyacetone phosphate + D-Glyceraldehyde  (cytosol)
   Genes: fbaA [BSU37120] or iolJ [BSU39670] Closed in the default model.

Pyruvate metabolism
1. Phosphotransacetylase, EC 2.3.1.8
   Acetyl-CoA + Phosphate => Acetyl phosphate + CoA  (cytosol)
   Genes: pta [BSU37660]
2. Acetate kinase, EC 2.7.2.15, 2.7.2.1
   Acetyl phosphate + ADP => Acetate + ATP  (cytosol)
   Genes: ackA [BSU29470]

Carbohydrate Metabolism
1. Acetolactate decarboxylase, EC 4.1.1.5
   (S)-2-Acetolactate + H+ => R Acetoin + CO2  (cytosol)
   Genes: alsD [BSU36000]

Sulfur metabolism
1. Adenosine 5'-phosphosulfate reductase;, EC 1.8.4.10
   Adenosine 5'-phosphosulfate + Reduced thioredoxin => AMP + 2 H+ + Sulfite + Oxidized thioredoxin  (cytosol)
   Genes: cysH [BSU15570]

Alternate Carbon, Butanediol Metabolism
1. Acetoin dehydrogenase
   R Acetoin + CoA + NAD+ => Acetaldehyde + Acetyl-CoA + H+ + NADH  (cytosol)
   Genes: (acuA [BSU29690] and acuB [BSU29700] and acuC [BSU29710]) or (acoA [BSU08060] and acoB [BSU08070] and acoC [BSU08080] and acoL [BSU08090])

Coenzymes and prosthetic groups
1. 1 4 dihydroxy 2 naphthoate octaprenyltransferase
   1,4-Dihydroxy-2-naphthoate + All-trans-Heptaprenyl diphosphate + NAD+ => 2 Demethylmenaquinone 7 + CO2 + NADH + Diphosphate  (cytosol)
   Genes: menA [BSU38490]
2. S adenosylmethione2 demthylmenaquinone methyltransferase  menaquinone 7
   2 Demethylmenaquinone 7 + S-Adenosyl-L-methionine + NADPH => S-Adenosyl-L-homocysteine + Menaquinol 7 + NADP+  (cytosol)
   Genes: menG [BSU22750]

Purine metabolism (De novo)
1. Phosphoribosylaminoimidazole carboxylase  ATP dependent
   5-amino-1-(5-phospho-D-ribosyl)imidazole + ATP + CO2 + H2O => 5-amino-1-(5-phospho-D-ribosyl)imidazole-4-carboxylate + ADP + 2 H+ + Phosphate  (cytosol)
   Genes: purE [BSU06420] and purK [BSU06430]

Biomass and maintenance functions
1. ATP maintenance requirement, EC 3.6.1.5, 3.6.3.34, 3.6.3.20, 3.6.3.53, 3.6.3.8, 3.6.3.32, 3.6.4.12, 3.6.3.48, 3.6.3.40, 3.6.3.9, 3.6.3.23, 3.6.3.22, 3.6.3.54, 3.6.3.1, 3.6.1.8, 3.6.3.29, 3.6.3.17, 3.6.3.50, 3.6.3.39, 3.6.3.19, 3.6.3.4, 3.6.3.35, 3.6.3.16, 3.6.4.4, 3.6.3.37, 3.6.4.8, 3.6.3.31, 3.6.3.6, 3.6.4.5, 3.6.3.52, 3.6.3.2, 3.6.3.14, 3.6.3.51, 3.6.3.25, 3.6.3.38, 3.6.3.33, 3.6.3.43, 3.6.4.10, 3.6.4.13, 3.6.3.3, 3.6.3.10, 3.6.3.24, 3.6.3.44, 3.6.3.15, 3.6.3.5, 3.6.1.3, 3.6.1.15, 3.6.4.2, 3.6.4.3, 3.6.3.42, 3.6.3.11, 3.6.3.28, 3.6.3.30, 3.6.4.1, 3.6.4.11, 3.6.3.47, 3.6.4.6, 3.6.3.36, 3.6.3.21, 3.6.3.12, 3.6.3.18, 3.6.3.26, 3.6.3.27, 3.6.3.7, 3.6.4.9, 3.6.4.7, 3.6.3.46, 3.6.3.41, 3.6.3.49
   ATP + H2O => ADP + H+ + Phosphate  (cytosol)
2. B subtilis biomass  demand
   0.000367 10-Formyltetrahydrofolate + 0.266902 L-Alanine + 0.00467 AMP + 0.193021 L-Arginine + 0.147987 L-Asparagine + 0.148014 L-Aspartate + 105.053 ATP + 0.003205 Calcium + 5e-06 Cardiolipin B subtilis + 0.000251 CDP + 0.001042 CMP + 0.038902 CTP + 0.05699 L-Cysteine + 0.00011 Diglucosyl 1 2 diacylglycerol + 0.022982 DATP + 0.01738 DCTP + 0.017398 DGTP + 0.022899 DTTP + 0.00345 Iron (Fe3+) + 0.00018 GDP + 0.260335 L-Glutamine + 0.260378 L-Glutamate + 0.408288 Glycine + 0.000503 GMP + 0.003624 Glycerol teichoic acid n45 unlinked unsubstituted + 0.002347 Glycerol teichoic acid n45 unlinked D ala substituted + 0.001819 Glycerol teichoic acid n45 unlinked glucose substituted + 0.062667 GTP + 105 H2O + 0.081739 L-Histidine + 0.269905 L-Isoleucine + 0.706312 Potassium + 0.346445 L-Leucine + 7e-06 Lipoteichoic acid n24 linked glucose substituted + 6e-06 Lipoteichoic acid n24 linked N acetyl D glucosamine + 1.8e-05 Lipoteichoic acid n24 linked D alanine substituted + 1.5e-05 Lipoteichoic acid n24 linked unsubstituted + 0.323093 L-Lysine + 2.2e-05 Lysylphophatidylglycerol + 8.6e-05 Monoglucosyl 1 2 diacylglycerol + 0.113326 L-Methionine + 0.101714 Magnesium + 0.000266 Menaquinol 7 + 0.016164 NAD+ + 0.000934 NADP+ + 0.000216 NADPH + 0.101817 Peptidoglycan subunit of Bacillus subtilis + 0.000176 Phosphatidylglycerol B subtils + 0.175939 L-Phenylalanine + 0.000918 Diphosphate + 0.160642 L-Proline + 0.00056 Phosphatidylethanolamine B subtilis + 0.216213 L-Serine + 6.6e-05 Triglucosyl 1 2 diacylglycerol + 0.003112 Minor teichoic acid acetylgalactosamine glucose phosphate n30 + 0.186317 L-Threonine + 0.054336 L-Tryptophan + 0.110824 L-Tyrosine + 0.041501 UTP + 0.306734 L-Valine => 104.997 ADP + 105 H+ + 104.986 Phosphate  (cytosol)

Glycerolipid metabolism
1. Alcohol dehydrogenase  glycerol  NADP, EC 1.1.1.372, 1.1.1.72, 1.1.1.21, 1.1.1.2
   Glycerol + NADP+ => D-Glyceraldehyde + H+ + NADPH  (cytosol)
   Genes: akrN [BSU09530] or iolS [BSU39780]

Oxidative Phosphorylation
1. ATP synthase (four protons for one ATP), EC 3.6.3.14
   ADP [cytosol] + 4 H+ [extracellular space] + Phosphate [cytosol] => ATP [cytosol] + H2O [cytosol] + 3 H+ [cytosol]
   Genes: atpI [BSU36880] and atpB [BSU36870] and atpE [BSU36860] and atpF [BSU36850] and atpH [BSU36840] and atpA [BSU36830] and atpG [BSU36820] and atpD [BSU36810] and atpC [BSU36800]
2. Thioredoxin reductase (NADPH), EC 1.8.1.9, 1.6.4.5
   H+ + NADPH + Oxidized thioredoxin => NADP+ + Reduced thioredoxin  (cytosol)
   Genes: trxB [BSU34790] or trxBB [BSU32110] or ffoR [BSU03270]

Nucleotide Metabolism
1. CTP synthase  NH3, EC 6.3.4.2
   ATP + Ammonium + UTP => ADP + CTP + 2 H+ + Phosphate  (cytosol)
   Genes: pyrG [BSU37150]
2. 5-Methylcytosine aminohydrolase, EC 3.5.4.1
   Ammonium + Thymine => 5-Methylcytosine + H2O + H+  (cytosol)
   Genes: tadA [BSU00180]

ROS Detoxification
1. Catalase, EC 1.11.1.21, 1.11.1.6
   2 Hydrogen peroxide => 2 H2O + O2  (cytosol)
   Genes: katA [BSU08820] or katE [BSU39050] or katX [BSU38630]

Cholesterol metabolism
1. Farnesyltranstransferase, EC 2.5.1.29
   Farnesyl diphosphate + Isopentenyl diphosphate => Geranylgeranyl diphosphate + Diphosphate  (cytosol)

Purine metabolism
1. Deoxyguanosine kinase, EC 2.7.1.74, 2.7.1.145, 2.7.1.113
   ATP + Deoxyguanosine => ADP + DGMP + H+  (cytosol)
   Genes: dgk [BSU00150]
2. Deoxyadenosine kinase, EC 2.7.1.74, 2.7.1.145, 2.7.1.76
   ATP + Deoxyadenosine => ADP + DAMP + H+  (cytosol)
   Genes: dck [BSU00140] Closed in the default model.

Terpenoid backbone biosynthesis
1. Geranylgeranyltranstransferase, EC 2.5.1.81
   Geranylgeranyl diphosphate + Isopentenyl diphosphate => All trans Pentaprenyl diphosphate + Diphosphate  (cytosol)
2. Trans pentaprenyltranstransferase, EC 2.5.1.-
   Isopentenyl diphosphate + All trans Pentaprenyl diphosphate => All trans Hexaprenyl diphosphate + Diphosphate  (cytosol)

Folate biosynthesis
1. Dihydroneopterin aldolase
   Dihydroneopterin => 2 Amino 4 hydroxy 6 hydroxymethyl 7 8 dihydropteridine + Glycolaldehyde  (cytosol)
   Genes: folB [BSU00780]

Butanoate metabolism
1. HCO3 equilibration reaction, EC 4.2.1.1
   CO2 + H2O => H+ + Bicarbonate  (cytosol)

Teichoic acid biosynthesis
1. Glycerol-3-phosphate cytidylyltransferase, EC 2.7.7.39
   CTP + Glycerol 3-phosphate + H+ => CDPglycerol + Diphosphate  (cytosol)
   Genes: tagD [BSU35740]
2. Trans-hexaprenyltranstransferase, EC 2.5.1.-
   All trans Hexaprenyl diphosphate + Isopentenyl diphosphate => All-trans-Heptaprenyl diphosphate + Diphosphate  (cytosol)
   Genes: hepS [BSU22760] and hepT [BSU22740]

Glycerophospholipid metabolism
1. Glycerol 3 phosphate dehydrogenase  NAD, EC 1.1.1.8, 1.1.1.94
   Dihydroxyacetone phosphate + H+ + NADH => Glycerol 3-phosphate + NAD+  (cytosol)
   Genes: gpsA [BSU22830]

Glutamate metabolism
1. Glutamine synthetase, EC 6.3.1.2
   ATP + L-Glutamate + Ammonium => ADP + L-Glutamine + H+ + Phosphate  (cytosol)
   Genes: glnA [BSU17460]
2. Glutamate dehydrogenase  NAD, EC 1.4.1.3, 1.4.1.2, 1.4.1.4
   L-Glutamate + H2O + NAD+ => 2-Oxoglutarate + H+ + NADH + Ammonium  (cytosol)
   Genes: gudB [BSU22960] or rocG [BSU37790]

Glyoxylate and dicarboxylate metabolism
1. Glycolate oxidase, EC 1.1.3.15
   Glycolate + O2 => Glyoxylate + Hydrogen peroxide  (cytosol)
   Genes: glcD [BSU28680] Closed in the default model.
2. Glyoxylate oxidase
   Glyoxylate + H2O + NAD+ => 2 H+ + NADH + Oxalate  (cytosol)
   Genes: dhaS [BSU19310] or aldY [BSU38830] or aldX [BSU39860] Closed in the default model.

Pyrimidine metabolism
1. Pyrimidine-nucleoside phosphorylase (cytosine), EC 2.4.2.2
   Cytosine + Alpha-D-Ribose 1-phosphate => Cytidine + Phosphate  (cytosol)
   Genes: pdp [BSU39400]

Nucleotides
1. Sulfate adenylyltransferase, EC 2.7.7.4
   ATP + H+ + Sulfate => Adenosine 5'-phosphosulfate + Diphosphate  (cytosol)
   Genes: sat [BSU15590]

Carbohydrates and related molecules
1. Succinate dehydrogenase
   FADH2 [cytosol] + 2 H+ [extracellular space] + Menaquinone 7 [cytosol] => FAD [cytosol] + 2 H+ [cytosol] + Menaquinol 7 [cytosol]
   Genes: sdhC [BSU28450] and sdhA [BSU28440] and sdhB [BSU28430]

Phosphate and sulfur
1. Sulfite reductase  NADPH2, EC 1.8.1.2
   4 H+ + 3 NADPH + Sulfite => 3 H2O + Hydrogen sulfide + 3 NADP+  (cytosol)
   Genes: cysI [BSU33430] or cysJ [BSU33440]

Aminosugars metabolism
1. UDP N acetylglucosamine 4 epimerase, EC 5.1.3.7, 5.1.3.2
   UDP-N-acetyl-D-glucosamine => UDP N acetyl D galactosamine  (cytosol)
   Genes: ytcB [BSU30870] or galE [BSU38860]